Model Exported from COBRA Toolbox (emilpaulitz/PCM): Salicylic acid biosynthesis
Organism: an organism or community that the file does not name
5 reactions and 2 genes.

- 2 H+, proton + Chorismate + 2.85024 prot_Q9M9V6 -> Isochorismate in the chloroplast. chorismate hydroxymutase (EC 5.4.4.2), encoded by At1g18870.
- Isochorismate + 9.62747 prot_Q9M9V6 -> 2 H+, proton + Chorismate in the chloroplast. chorismate hydroxymutase (reversible) (EC 5.4.4.2), encoded by At1g18870.
- 2 H+, proton + Chorismate + 2.85887 prot_Q9S7H8 -> Isochorismate in the chloroplast. chorismate hydroxymutase (EC 5.4.4.2), encoded by At1g74710.
- Isochorismate + 9.65664 prot_Q9S7H8 -> 2 H+, proton + Chorismate in the chloroplast. chorismate hydroxymutase (reversible) (EC 5.4.4.2), encoded by At1g74710.
- Isochorismate [chloroplast] -> Isochorismate [cytosol]. Isochorismate transporter, precursor for SA production, no gene assigned.